Mergem of draft translated to metanetx (mergem v1.1.0) (natJimenez/eukaryo_methods): mixed acid fermentation
Organism: an organism or community that the file does not name
8 reactions and 31 genes.
The model file names no subsystems; reactions are grouped by the subsystem or pathway that their identifiers have in BiGG, VMH, KEGG or MetaCyc, so a group may be only a fragment of its pathway.

- ethanol + NAD+ ⇌ acetaldehyde + NADH + H+ in the cytosol. ethanol dehydrogenase, encoded by gp_EGW__ZERO____FOUR____ONE____NINE____SEVEN______FOUR____SIX______ONE__ or gp_EGW__ZERO____THREE____TWO____EIGHT____EIGHT______FOUR____SIX______ONE__ or gp_EGV__NINE____FIVE____SIX____FOUR____ONE______FOUR____SIX______ONE__ or gp_EGW__ONE____FIVE____ONE____ONE____SEVEN______FOUR____SIX______ONE__ or gp_EGW__ONE____FOUR____FOUR____ONE____THREE______FOUR____SIX______ONE__ or gp_EGW__ONE____TWO____FOUR____THREE____NINE______FOUR____SIX______ONE__ or gp_EGV__NINE____ONE____NINE____FOUR____NINE______FOUR____SIX______ONE__ or gp_EGW__ONE____FIVE____ONE____ONE____ONE______FOUR____SIX______ONE__ or gp_EGW__ZERO____THREE____TWO____EIGHT____NINE______FOUR____SIX______ONE__.
- (S)-malate ⇌ fumarate + H2O in the cytosol. fumarase C, encoded by gp_EGW__ZERO____FIVE____SEVEN____SIX____TWO______FOUR____SIX______ONE__.
- a menaquinol + fumarate ⇌ a menaquinone + succinate in the cytosol. succinate dehydrogenase (ubiquinone), encoded by gp_EGW__ZERO____NINE____ZERO____FOUR____ONE______FOUR____SIX______ONE__ or gp_EGV__NINE____TWO____EIGHT____NINE____FIVE______FOUR____SIX______ONE__ or gp_EGW__ONE____FOUR____ONE____SEVEN____TWO______FOUR____SIX______ONE__ or gp_EGW__ZERO____EIGHT____FIVE____SIX____NINE______FOUR____SIX______ONE__.
- D-threo-isocitrate + NADP+ ⇌ 2-oxoglutarate + CO2 + NADPH in the cytosol. isocitrate dehydrogenase, encoded by gp_EGW__ONE____THREE____FIVE____THREE____SIX______FOUR____SIX______ONE__ or gp_EGV__NINE____FOUR____SEVEN____ONE____FOUR______FOUR____SIX______ONE__ or gp_EGW__ZERO____FIVE____THREE____NINE____SIX______FOUR____SIX______ONE__ or gp_EGW__ONE____FOUR____ZERO____NINE____ONE______FOUR____SIX______ONE__ or gp_EGV__NINE____ONE____TWO____EIGHT____ONE______FOUR____SIX______ONE__.
- (S)-malate + NAD+ ⇌ oxaloacetate + NADH + H+ in the cytosol. malate dehydrogenase, encoded by gp_EGW__ZERO____ONE____EIGHT____THREE____FIVE______FOUR____SIX______ONE__ or gp_EGW__ZERO____ZERO____THREE____FIVE____EIGHT______FOUR____SIX______ONE__.
- H2O + oxaloacetate + acetyl-CoA → citrate + CoA + H+ in the cytosol. citrate synthase, encoded by gp_EGV__NINE____SIX____SIX____NINE____THREE______FOUR____SIX______ONE__ or gp_EGW__ONE____TWO____FIVE____ZERO____THREE______FOUR____SIX______ONE__.
- H+ + phosphoenolpyruvate + ADP → pyruvate + ATP in the cytosol. pyruvate kinase, encoded by gp_EGV__NINE____EIGHT____ZERO____SEVEN____SEVEN______FOUR____SIX______ONE__ or gp_EGW__ZERO____NINE____EIGHT____ONE____FOUR______FOUR____SIX______ONE__ or gp_EGW__ONE____FIVE____ONE____TWO____FIVE______FOUR____SIX______ONE__ or gp_EGV__NINE____ONE____NINE____THREE____EIGHT______FOUR____SIX______ONE__ or gp_EGV__NINE____FOUR____SIX____NINE____EIGHT______FOUR____SIX______ONE__ or gp_EGW__ZERO____FOUR____FIVE____TWO____FIVE______FOUR____SIX______ONE__ or gp_EGW__ZERO____FOUR____SEVEN____THREE____TWO______FOUR____SIX______ONE__.
- pyruvate + NADH + H+ → (R)-lactate + NAD+ in the cytosol. D-lactate dehydrogenase, encoded by gp_EGW__ONE____TWO____NINE____EIGHT____SEVEN______FOUR____SIX______ONE__.

Genes: gp_EGW__ZERO____FOUR____ONE____NINE____SEVEN______FOUR____SIX______ONE__, gp_EGW__ZERO____THREE____TWO____EIGHT____EIGHT______FOUR____SIX______ONE__, gp_EGV__NINE____FIVE____SIX____FOUR____ONE______FOUR____SIX______ONE__, gp_EGW__ONE____FIVE____ONE____ONE____SEVEN______FOUR____SIX______ONE__, gp_EGW__ONE____FOUR____FOUR____ONE____THREE______FOUR____SIX______ONE__, gp_EGW__ONE____TWO____FOUR____THREE____NINE______FOUR____SIX______ONE__, gp_EGV__NINE____ONE____NINE____FOUR____NINE______FOUR____SIX______ONE__, gp_EGW__ONE____FIVE____ONE____ONE____ONE______FOUR____SIX______ONE__, gp_EGW__ZERO____THREE____TWO____EIGHT____NINE______FOUR____SIX______ONE__, gp_EGV__NINE____SIX____SIX____NINE____THREE______FOUR____SIX______ONE__, gp_EGW__ONE____TWO____FIVE____ZERO____THREE______FOUR____SIX______ONE__, gp_EGW__ONE____TWO____NINE____EIGHT____SEVEN______FOUR____SIX______ONE__, gp_EGW__ZERO____FIVE____SEVEN____SIX____TWO______FOUR____SIX______ONE__, gp_EGW__ONE____THREE____FIVE____THREE____SIX______FOUR____SIX______ONE__, gp_EGV__NINE____FOUR____SEVEN____ONE____FOUR______FOUR____SIX______ONE__, gp_EGW__ZERO____FIVE____THREE____NINE____SIX______FOUR____SIX______ONE__, gp_EGW__ONE____FOUR____ZERO____NINE____ONE______FOUR____SIX______ONE__, gp_EGV__NINE____ONE____TWO____EIGHT____ONE______FOUR____SIX______ONE__, gp_EGW__ZERO____ONE____EIGHT____THREE____FIVE______FOUR____SIX______ONE__, gp_EGW__ZERO____ZERO____THREE____FIVE____EIGHT______FOUR____SIX______ONE__, gp_EGV__NINE____EIGHT____ZERO____SEVEN____SEVEN______FOUR____SIX______ONE__, gp_EGW__ZERO____NINE____EIGHT____ONE____FOUR______FOUR____SIX______ONE__, gp_EGW__ONE____FIVE____ONE____TWO____FIVE______FOUR____SIX______ONE__, gp_EGV__NINE____ONE____NINE____THREE____EIGHT______FOUR____SIX______ONE__, gp_EGV__NINE____FOUR____SIX____NINE____EIGHT______FOUR____SIX______ONE__, gp_EGW__ZERO____FOUR____FIVE____TWO____FIVE______FOUR____SIX______ONE__, gp_EGW__ZERO____FOUR____SEVEN____THREE____TWO______FOUR____SIX______ONE__, gp_EGW__ZERO____NINE____ZERO____FOUR____ONE______FOUR____SIX______ONE__, gp_EGV__NINE____TWO____EIGHT____NINE____FIVE______FOUR____SIX______ONE__, gp_EGW__ONE____FOUR____ONE____SEVEN____TWO______FOUR____SIX______ONE__, gp_EGW__ZERO____EIGHT____FIVE____SIX____NINE______FOUR____SIX______ONE__